One subsystem of Bifidobacterium longum longum CCUG 52486 (cgj-tang/MAMBO_MCMC_run), a genome-scale metabolic model of Bifidobacterium longum: 8 reactions and 13 genes.
The model file names no subsystems; reactions are grouped by the subsystem or pathway that their identifiers have in BiGG, VMH, KEGG or MetaCyc, so a group may be only a fragment of its pathway.

1. alanine racemase, EC 5.1.1.1
   L-alanine ⇌ D-alanine  (cytosol)
   Genes: 537937.5.peg.138 [g62]

2. D-alanine--D-alanine ligase (EC 6.3.2.4)
   2 D-alanine + ATP → ADP + D-Alanyl-D-alanine + proton + hydrogenphosphate  (cytosol)
   Genes: 0000000.0.peg.340 [g53]

3. argininosuccinate synthase, reversible, EC 6.3.4.5
   L-aspartate(1-) + ATP + L-citrulline ⇌ AMP + N(omega)-(L-Arginino)succinate + proton + Diphosphate  (cytosol)
   Genes: 537937.5.peg.42 [g87]

4. asparagine synthase (glutamine-hydrolysing), EC 6.3.5.4
   L-aspartate(1-) + ATP + L-glutamine + Water → AMP + L-asparagine + L-glutamate(1-) + proton + Diphosphate  (cytosol)

5. aspartate transaminase, EC 2.6.1.1
   2-Oxoglutarate + L-aspartate(1-) ⇌ L-glutamate(1-) + Oxaloacetate  (cytosol)
   Genes: 537937.5.peg.1297 [g95] or 537937.5.peg.131 [g96] or 537937.5.peg.1842 [g97] or 537937.5.peg.609 [g98] or 537937.5.peg.615 [g99] or 537937.5.peg.832 [g100]

6. asparagine synthetase, EC 6.3.1.1
   L-aspartate(1-) + ATP + Ammonium → AMP + L-asparagine + proton + Diphosphate  (cytosol)

7. L-aspartate oxidase, EC 1.4.3.16
   L-aspartate(1-) + Water + O2 → Hydrogen peroxide + Ammonium + Oxaloacetate  (cytosol)
   Genes: 0000000.0.peg.1415 [g93]

8. L-aspartase, EC 4.3.1.1
   L-aspartate(1-) → Fumarate + Ammonium  (cytosol)
   Genes: 537937.5.peg.333 [g90] or (537937.5.peg.487 [g91] and 537937.5.peg.488 [g92])

Genes: 0000000.0.peg.340, 537937.5.peg.138, 537937.5.peg.42, 0000000.0.peg.1415, 537937.5.peg.333, 537937.5.peg.487, 537937.5.peg.488, 537937.5.peg.1297, 537937.5.peg.131, 537937.5.peg.1842, 537937.5.peg.609, 537937.5.peg.615, 537937.5.peg.832

Subsystem: Alanine and Aspartate Metabolism